Photorespiration/Glyoxylate Degredation in Synechococcus elongatus PCC 7942 = FACHB-805
Subsystem of iMS837_ALA_glucose (SBGlab/GEM-Synechococcus-elongatus-PCC-7942-iMS837), a genome-scale metabolic model of Synechococcus elongatus PCC 7942 = FACHB-805. It holds 3 reactions and 3 genes.
The model file names no subsystems; reactions are grouped by the subsystem or pathway that their identifiers have in BiGG, VMH, KEGG or MetaCyc, so a group may be only a fragment of its pathway.

1. Gylcine dehydrogenase (deamidating) (GLYDHDA)
   H2O + NAD+ + Glycine <-> NADH + H+ + Glyoxylate + ammonium ion  (cytosol)
   Genes: Synpcc7942_1760

2. Oxalate decarboxylase (OXADC), EC 4.1.1.2
   H+ + Oxalate -> CO2 + Formate  (cytosol)
   Genes: Synpcc7942_2388

3. Formate dehydrogenase (cytochrome c553) (FDH6)
   Oxygen + 2 H+ + 2 Formate -> 2 CO2 + 2 H2O  (cytosol)
   Genes: Synpcc7942_2387